Galactose metabolism in Staphylococcus aureus subsp aureus USA300 TCH1516
Subsystem of AGORA2 Staphylococcus aureus subsp aureus USA300 TCH1516, a genome-scale metabolic model of Staphylococcus aureus subsp aureus USA300 TCH1516, version 2.01. It holds 9 reactions and 6 genes.

reaction | equation | compartment | EC | gene rule | PMID
6-phospho-beta-galactosidase | H2O + Lactose 6-phosphate <-> 6-Phospho-D-galactose + D-glucose | cytosol | 3.2.1.85 | - | -
6-phospho-beta-galactosidase | H2O + Lactose 6-phosphate <-> 6-Phospho-D-galactose + beta D-glucose | cytosol | 3.2.1.85 | USA300HOU_RS11865 | -
galactose-6-phosphate isomerase | 6-Phospho-D-galactose <-> D-Tagatose 6-phosphate | cytosol | 5.3.1.26 | - | -
Galactitol-1-phosphate dehydrogenase | Galactitol 1-phosphate + NAD+ <-> H+ + NADH + D-Tagatose 6-phosphate | cytosol | 1.1.1.251 | USA300HOU_RS01290 | -
Galactokinase | ATP + D-Galactose -> ADP + D-galactopyranose 1-phosphate + H+ | cytosol | 2.7.1.6 | - | -
UDPglucose-Hexose-1-Phosphate Uridylyltransferase | D-galactopyranose 1-phosphate + UDPglucose <-> D-Glucose 1-phosphate + UDP-D-galactose(2-) | cytosol | 2.7.7.12 | - | -
UTP-Glucose-1-Phosphate Uridylyltransferase | D-Glucose 1-phosphate + H+ + UTP <-> Diphosphate + UDPglucose | cytosol | 2.7.7.9 | USA300HOU_RS13545 | -
UDPglucose 4-Epimerase | UDPglucose <-> UDP-D-galactose(2-) | cytosol | 5.1.3.2 | USA300HOU_RS00675 or USA300HOU_RS00865 | -
Tagatose-bisphosphate aldolase | D-Tagatose 1,6-biphosphate <-> Dihydroxyacetone phosphate + Glyceraldehyde 3-phosphate | cytosol | 4.1.2.40 | USA300HOU_RS11880 | -